One subsystem of blankName (saracardoso/Metabolic_Models), a genome-scale metabolic model of Homo sapiens: 32 reactions and 48 genes.

1. MAR00712, EC 1.1.1.42
   isocitrate + NADP+ => AKG + CO2 + NADPH  (peroxisome)
   Genes: IDH1 or IDH2
   Evidence: PMID 15173171, 10521434 Closed in the default model.

2. MAR03992, EC 1.6.2.2
   2 ferricytochrome B5 + NADH => 2 ferrocytochrome B5 + H+ + NAD+  (cytosol)
   Genes: CYB5R4 or CYB5R3 or CYB5R1 or CYB5R2 or CYB5R5
   Evidence: PMID 2500149, 6841358, 7294831, 8143727 Closed in the default model.

3. MAR04228, EC 1.13.11.6
   3-hydroxyanthranilate + O2 => 2-amino-3-carboxymuconate semialdehyde + H+  (cytosol)
   Genes: HAAO
   Evidence: PMID 12007609

4. MAR04263, EC 3.6.1.22
   H2O + NAD+ => AMP + 2 H+ + nicotinamide D-ribonucleotide  (cytosol)
   Genes: NUDT12 Closed in the default model.

5. MAR04259, EC 3.5.1.42
   H2O + nicotinamide D-ribonucleotide => H+ + NH3 + nicotinate ribonucleotide  (cytosol)
   Evidence: PMID 7021549 Closed in the default model.

6. MAR04252, EC 3.1.3.5
   H2O + nicotinate ribonucleotide => nicotinate D-ribonucleoside + Pi  (cytosol)
   Genes: ACP3 or NT5C2 or NT5C1A or NT5C3A or NT5C or NT5E or NT5C3B or RBAK or NT5C1B or NT5M or NT5C1B-RDH14
   Evidence: PMID 11690631, 17405878, 6284244, 7999131

7. MAR04253
   ATP + nicotinate D-ribonucleoside => ADP + H+ + nicotinate ribonucleotide  (cytosol)
   Genes: NMRK2 or NMRK1 Closed in the default model.

8. MAR04254, EC 2.4.2.11
   H+ + nicotinate + PRPP <=> nicotinate ribonucleotide + PPi  (cytosol)
   Genes: NAPRT
   Evidence: PMID 17604275

9. MAR04257, EC 2.7.7.1, 2.7.7.18
   ATP + H+ + nicotinate ribonucleotide <=> deamido-NAD + PPi  (cytosol)
   Genes: NMNAT2 or NMNAT3 or NMNAT1

10. MAR04255, EC 3.6.1.22, 3.6.1.9
   deamido-NAD + H2O => AMP + 2 H+ + nicotinate ribonucleotide  (cytosol)
   Genes: NUDT12 or ENPP3 or ENPP1
   Evidence: PMID 11579996, 11946484 Closed in the default model.

11. MAR04260, EC 6.3.5.1
   ATP + deamido-NAD + glutamine + H2O => AMP + glutamate + H+ + NAD+ + PPi  (cytosol)
   Genes: NADSYN1
   Evidence: PMID 11947665, 12547821, 2107886 Closed in the default model.

12. MAR04261, EC 6.3.5.1
   ATP + deamido-NAD + NH3 => AMP + NAD+ + PPi  (cytosol)
   Genes: NADSYN1

13. MAR04662, EC 2.4.2.1
   nicotinate D-ribonucleoside + Pi => H+ + nicotinate + ribose-1-phosphate  (cytosol)
   Genes: PNP
   Evidence: PMID 2301, 37803

14. MAR08791, EC 2.4.2.1
   H+ + nicotinamide + ribose-1-phosphate <=> nicotinamide ribonucleoside + Pi  (cytosol)
   Genes: PNP

15. MAR04265, EC 2.7.1.22
   ATP + nicotinamide ribonucleoside => ADP + H+ + nicotinamide D-ribonucleotide  (cytosol)
   Genes: NMRK2 or NMRK1

16. MAR04262, EC 2.4.2.12
   nicotinamide D-ribonucleotide + PPi => H+ + nicotinamide + PRPP  (cytosol)
   Genes: NAMPT
   Evidence: PMID 12555668, 1443581, 14612543, 4344987, 6176238 Closed in the default model.

17. MAR07676, EC 2.1.1.1
   nicotinamide + SAM => 1-methylnicotinamide + SAH  (cytosol)
   Genes: NNMT

18. MAR04251, EC 2.4.2.19
   2 H+ + PRPP + quinolinate => CO2 + nicotinate ribonucleotide + PPi  (cytosol)
   Genes: QPRT
   Evidence: PMID 17868694 Closed in the default model.

19. MAR04264, EC 3.1.3.5
   H2O + nicotinamide D-ribonucleotide => nicotinamide ribonucleoside + Pi  (cytosol)
   Genes: ACP3 or NT5C2 or NT5C1A or NT5C3A or NT5C or NT5E or NT5C3B or NT5C1B or NT5M or NT5C1B-RDH14 Closed in the default model.

20. Nicotinamide-Nucleotide Adenylyltransferase, EC 2.7.4.6
   ATP + H+ + nicotinamide D-ribonucleotide => NAD+ + PPi  (cytosol)
   Genes: NMNAT2 or NMNAT3

21. MAR04267, EC 2.7.7.1
   ATP + H+ + nicotinamide D-ribonucleotide => NAD+ + PPi  (mitochondria)
   Genes: NMNAT2 or NMNAT3 or NMNAT1 Closed in the default model.

22. MAR04269, EC 2.7.1.23
   ATP + NAD+ => ADP + H+ + NADP+  (cytosol)
   Genes: NADK or NADK2
   Evidence: PMID 11594753

23. MAR04270, EC 3.1.3.2
   H2O + NADP+ => NAD+ + Pi  (cytosol)
   Genes: ACP3 or ACP5 or ACP4 or ACP1 or PXYLP1 or ACP6 or ACP7 Closed in the default model.

24. MAR04276, EC 2.7.7.1
   ATP + H+ + nicotinate ribonucleotide => deamido-NAD + PPi  (nucleus)
   Genes: NMNAT1 Closed in the default model.

25. MAR04278, EC 6.3.5.1
   ATP + deamido-NAD + NH3 => AMP + NAD+ + PPi  (nucleus)
   Genes: NADSYN1 Closed in the default model.

26. MAR07142, EC 3.2.2.5
   H2O + NAD+ => ADP-ribose + H+ + nicotinamide  (extracellular)
   Genes: CD38 or BST1 Closed in the default model.

27. MAR07143, EC 3.2.2.5
   H2O + NAD+ => ADP-ribose + H+ + nicotinamide  (cytosol)
   Genes: CD38 or BST1 Closed in the default model.

28. MAR07623, EC 2.4.2.31
   [protein]-L-arginine + NAD+ => [protein]-omega-N-(ADP-D-ribosyl)-L-arginine + H+ + nicotinamide  (cytosol)
   Genes: SIRT6 or ART4 or ART1 or ART3 or ART5 Closed in the default model.

29. MAR07625, EC 2.4.2.31
   [protein]-L-arginine + H2O + NAD+ => [protein] + H+ + N(omega)-(ADP-D-ribosyl)-L-arginine + nicotinamide  (cytosol)
   Genes: SIRT6 or ART4 or ART1 or ART3 or ART5 Closed in the default model.

30. MAR07627, EC 3.2.2.5
   H2O + NADP+ => ADP-ribose-2-phosphate + H+ + nicotinamide  (cytosol)
   Genes: CD38 or BST1 Closed in the default model.

31. MAR08788, EC 3.2.2.5
   H2O + NADP+ => ADP-ribose-2-phosphate + H+ + nicotinamide  (extracellular)
   Genes: CD38 or BST1

32. MAR08790, EC 2.7.7.1
   ATP + H+ + nicotinamide D-ribonucleotide => NAD+ + PPi  (nucleus)
   Genes: NMNAT1 Closed in the default model.

Genes: IDH1, IDH2, CYB5R4, CYB5R3, CYB5R1, CYB5R2, CYB5R5, HAAO, QPRT, ACP3, NT5C2, NT5C1A, NT5C3A, NT5C, NT5E, NT5C3B, RBAK, NT5C1B, NT5M, NT5C1B-RDH14, NMRK2, NMRK1, NAPRT, NUDT12, ENPP3, ENPP1, NMNAT2, NMNAT3, NMNAT1, NADSYN1, NAMPT, NADK, NADK2, ACP5, ACP4, ACP1, PXYLP1, ACP6, ACP7, PNP, CD38, BST1, SIRT6, ART4, ART1, ART3, ART5, NNMT

Subsystem: Nicotinate and nicotinamide metabolism